One subsystem of output (mishakula-group/BioEMMA_article), a genome-scale metabolic model of an organism or community that the file does not name: 24 reactions and 10 genes.

1. Tryptamine:oxygen oxidoreductase(deaminating)(flavin-containing), EC 1.4.3.21, 1.4.3.4
   H2O + O2 + Tryptamine => H2O2 + NH3 + Indoleacetaldehyde  (cytosol)
   Genes: BJKHBEAE_03268 or BJKHBEAE_04002

2. Tyramine:oxygen oxidoreductase(deaminating)(flavin-containing), EC 1.4.3.21, 1.4.3.4
   H2O + O2 + Tyramine => H2O2 + NH3 + 4-Hydroxyphenylacetaldehyde  (cytosol)
   Genes: BJKHBEAE_03268 or BJKHBEAE_04002

3. Aminoacetone:oxygen oxidoreductase(deaminating)(flavin-containing), EC 1.4.3.21, 1.4.3.4
   H2O + O2 + Aminoacetone => H2O2 + NH3 + 2-Oxopropanal  (cytosol)
   Genes: BJKHBEAE_03268 or BJKHBEAE_04002

4. 4-[(1R)-2-Amino-1-hydroxyethyl]-1,2-benzenediol:oxygen oxidoreductase(deaminating)(flavin-containing), EC 1.4.3.21, 1.4.3.4
   H2O + O2 + Arterenol => H2O2 + NH3 + 3,4-Dihydroxymandelaldehyde  (cytosol)
   Genes: BJKHBEAE_03268 or BJKHBEAE_04002

5. Phenethylamine:oxygen oxidoreductase (deaminating), EC 1.4.3.21, 1.4.3.4
   H2O + O2 + Phenethylamine => H2O2 + NH3 + alpha-Tolualdehyde  (cytosol)
   Genes: BJKHBEAE_03268 or BJKHBEAE_04002

6. Phenylacetaldehyde:NAD+ oxidoreductase, EC 1.2.1.39
   H2O + NAD + alpha-Tolualdehyde <=> H+ + NADH + PACT  (cytosol)
   Genes: BJKHBEAE_00715 or BJKHBEAE_02900 or BJKHBEAE_02964 or BJKHBEAE_03328 or BJKHBEAE_03393 or BJKHBEAE_03969 or BJKHBEAE_04001 or BJKHBEAE_04169

7. 5-Hydroxytryptamine:oxygen oxidoreductase(deaminating)(flavin-containing), EC 1.4.3.21, 1.4.3.4
   H2O + O2 + Serotonin => H2O2 + NH3 + 5-Hydroxyindoleacetaldehyde  (cytosol)
   Genes: BJKHBEAE_03268 or BJKHBEAE_04002

8. 4-[(1R)-1-Hydroxy-2-(methylamino)ethyl]-1,2-benzenediol:oxygen oxidoreductase(deaminating)(flavin-containing), EC 1.4.3.21, 1.4.3.4
   H2O + O2 + L-Adrenaline => H2O2 + 3,4-Dihydroxymandelaldehyde + Methanamine  (cytosol)
   Genes: BJKHBEAE_03268 or BJKHBEAE_04002

9. methylamine:oxygen oxidoreductase (deaminating) (copper-containing), EC 1.4.3.21, 1.4.3.4
   H2O + O2 + Methanamine => H2O2 + NH3 + Formaldehyde  (cytosol)
   Genes: BJKHBEAE_04002

10. primary-amine oxidase, EC 1.4.3.21, 1.4.3.4
   H2O + O2 + 1,3-Propanediamine => H2O2 + NH3 + 3-Aminopropanal  (cytosol)
   Genes: BJKHBEAE_04002

11. N-Acetylputrescine:oxygen oxidoreductase(deaminating)(flavin-containing), EC 1.4.3.21, 1.4.3.4
   H2O + O2 + N-Acetylputrescine => H2O2 + NH3 + N4-Acetylaminobutanal  (cytosol)
   Genes: BJKHBEAE_03268 or BJKHBEAE_04002

12. primary-amine oxidase, EC 1.4.3.21, 1.4.3.4
   O2 + N-Methylputrescine => H2O2 + NH3 + 1-Methylpyrrolinium  (cytosol)
   Genes: BJKHBEAE_04002

13. 4-(2-Aminoethyl)-1,2-benzenediol:oxygen oxidoreductase(deaminating)(flavin-containing), EC 1.4.3.21, 1.4.3.4
   H2O + O2 + Dopamine => H2O2 + NH3 + Protocatechuatealdehyde  (cytosol)
   Genes: BJKHBEAE_03268 or BJKHBEAE_04002

14. N-Methylhistamine:oxygen oxidoreductase (deaminating) (copper-containing), EC 1.4.3.21, 1.4.3.4
   H2O + O2 + 3-Methylhistamine => H2O2 + NH3 + Methylimidazoleacetaldehyde  (cytosol)
   Genes: BJKHBEAE_03268 or BJKHBEAE_04002

15. 3-Methoxytyramine:oxygen oxidoreductase (deaminating) (copper-containing), EC 1.4.3.21, 1.4.3.4
   H2O + O2 + 3-Methoxytyramine => H2O2 + NH3 + 3-Methoxy-4-hydroxyphenylacetaldehyde  (cytosol)
   Genes: BJKHBEAE_03268 or BJKHBEAE_04002

16. L-Normetanephrine:oxygen oxidoreductase (deaminating) (copper-containing), EC 1.4.3.21, 1.4.3.4
   H2O + O2 + L-Normetanephrine => H2O2 + NH3 + 3-Methoxy-4-hydroxyphenylglycolaldehyde  (cytosol)
   Genes: BJKHBEAE_03268 or BJKHBEAE_04002

17. L-Metanephrine:oxygen oxidoreductase (deaminating) (flavin-containing), EC 1.4.3.21, 1.4.3.4
   H2O + O2 + L-Metanephrine => H2O2 + Methanamine + 3-Methoxy-4-hydroxyphenylglycolaldehyde  (cytosol)
   Genes: BJKHBEAE_03268 or BJKHBEAE_04002

18. 3-Hydroxykynurenamine:oxygen oxidoreductase(deaminating)(flavin-containing), EC 1.4.3.21, 1.4.3.4
   O2 + 3-Hydroxykynurenamine => H2O2 + NH3 + Quinoline-4,8-diol  (cytosol)
   Genes: BJKHBEAE_03268 or BJKHBEAE_04002

19. 5-Hydroxykynurenamine:oxygen oxidoreductase(deaminating)(flavin-containing), EC 1.4.3.21, 1.4.3.4
   O2 + 5-Hydroxykynurenamine => H2O2 + NH3 + Quinoline-4,6-diol  (cytosol)
   Genes: BJKHBEAE_03268 or BJKHBEAE_04002

20. rxn03639, EC 1.4.3.21, 1.4.3.4
   H2O + O2 + N-Methylputrescine => H2O2 + NH3 + 4-Methylaminobutanal  (cytosol)
   Genes: BJKHBEAE_04002

21. primary-amine oxidase, EC 1.4.3.21, 1.4.3.4
   H2O + O2 + Cadaverine => H2O2 + NH3 + 5-Aminopentanal  (cytosol)
   Genes: BJKHBEAE_04002

22. didemethylcitalopram:oxygen oxidoreductase(deaminating)(flavin-containing), EC 1.4.3.21, 1.4.3.4
   H2O + O2 + Didemethylcitalopram => H2O2 + NH3 + Citalopram aldehyde  (cytosol)
   Genes: BJKHBEAE_03268 or BJKHBEAE_04002

23. Citalopram:oxygen oxidoreductase(deaminating)(flavin-containing), EC 1.4.3.21, 1.4.3.4
   H2O + O2 + Citalopram => H2O2 + Citalopram aldehyde + (CH3)2NH  (cytosol)
   Genes: BJKHBEAE_03268 or BJKHBEAE_04002

24. Demethylcitalopram:oxygen oxidoreductase(deaminating)(flavin-containing), EC 1.4.3.21, 1.4.3.4
   H2O + O2 + Demethylcitalopram => H2O2 + Methanamine + Citalopram aldehyde  (cytosol)
   Genes: BJKHBEAE_03268 or BJKHBEAE_04002

Genes: BJKHBEAE_03268, BJKHBEAE_04002, BJKHBEAE_00715, BJKHBEAE_02900, BJKHBEAE_02964, BJKHBEAE_03328, BJKHBEAE_03393, BJKHBEAE_03969, BJKHBEAE_04001, BJKHBEAE_04169

Subsystem: phenylethylamine degradation I